AGORA2 Aeromonas veronii AER39: Exchange/demand reaction
Organism: Aeromonas veronii AER39
167 reactions and 114 genes.

reaction | equation | compartment | EC | gene rule | PMID
DM_atp_c_: Demand for ATP, Cytosolic | ATP + H2O → ADP + H+ + phosphate | cytosol | - | - | -
dreplication: DNA replication | → DNA replication | cytosol | - | HMPREF1167_RS13570 and HMPREF1167_RS13580 and HMPREF1167_RS19495 and HMPREF1167_RS18015 and (WP_005340565.1 or HMPREF1167_RS19090) and unknown gene and HMPREF1167_RS13880 and (WP_005336699.1 or HMPREF1167_RS09140) and HMPREF1167_RS15795 and HMPREF1167_RS00960 and unknown gene and HMPREF1167_RS00175 and (WP_005334892.1 or HMPREF1167_RS04360) and unknown gene and HMPREF1167_RS12775 and HMPREF1167_RS07155 and HMPREF1167_RS07160 and unknown gene and (WP_005339304.1 or HMPREF1167_RS15785) and HMPREF1167_RS19805 and HMPREF1167_RS12780 and HMPREF1167_RS05095 and HMPREF1167_RS15800 | -
pbiosynthesis: Protein biosynthesis | → Protein biosynthesis | cytosol | - | (HMPREF1167_RS16855 or WP_005339692.1) and HMPREF1167_RS19290 and HMPREF1167_RS19240 and HMPREF1167_RS16395 and HMPREF1167_RS19275 and unknown gene and HMPREF1167_RS19245 and HMPREF1167_RS19300 and HMPREF1167_RS14900 and HMPREF1167_RS14465 and (HMPREF1167_RS13675 or HMPREF1167_RS06110) and HMPREF1167_RS09200 and HMPREF1167_RS09120 and HMPREF1167_RS19295 and HMPREF1167_RS16390 and HMPREF1167_RS09095 and HMPREF1167_RS19315 and HMPREF1167_RS17275 and HMPREF1167_RS19210 and HMPREF1167_RS19280 and HMPREF1167_RS19325 and unknown gene and HMPREF1167_RS11715 and HMPREF1167_RS08870 and unknown gene and HMPREF1167_RS18625 and HMPREF1167_RS18865 and HMPREF1167_RS19320 and HMPREF1167_RS09110 and HMPREF1167_RS07600 and HMPREF1167_RS19285 and HMPREF1167_RS19205 and HMPREF1167_RS17270 and HMPREF1167_RS19230 and HMPREF1167_RS01800 and HMPREF1167_RS18870 and HMPREF1167_RS08245 and HMPREF1167_RS19265 and HMPREF1167_RS19250 and HMPREF1167_RS19255 and HMPREF1167_RS05085 and HMPREF1167_RS17320 and HMPREF1167_RS19235 and HMPREF1167_RS15070 and HMPREF1167_RS17280 and HMPREF1167_RS19305 and HMPREF1167_RS09100 and (HMPREF1167_RS04690 or HMPREF1167_RS15585) and HMPREF1167_RS18610 and HMPREF1167_RS19730 and (HMPREF1167_RS08620 or HMPREF1167_RS13760) and HMPREF1167_RS17325 and HMPREF1167_RS16220 and HMPREF1167_RS19215 and HMPREF1167_RS19225 and HMPREF1167_RS08570 and HMPREF1167_RS05195 and HMPREF1167_RS15820 and HMPREF1167_RS19270 and HMPREF1167_RS18695 and HMPREF1167_RS12235 and HMPREF1167_RS19310 and HMPREF1167_RS16225 and HMPREF1167_RS18680 and HMPREF1167_RS19195 and HMPREF1167_RS09105 and unknown gene and HMPREF1167_RS13955 and unknown gene and HMPREF1167_RS08240 and HMPREF1167_RS18860 and HMPREF1167_RS11060 and HMPREF1167_RS19100 and HMPREF1167_RS10210 and HMPREF1167_RS19260 and (HMPREF1167_RS08875 or HMPREF1167_RS19500) and HMPREF1167_RS00225 | -
rtranscription: RNA transcription | → RNA transcription | cytosol | - | HMPREF1167_RS17290 and HMPREF1167_RS19200 and (HMPREF1167_RS19085 or rpoD) and HMPREF1167_RS09730 and (rnc or HMPREF1167_RS05755) and unknown gene and HMPREF1167_RS18620 and (WP_005339313.1 or HMPREF1167_RS15825) and HMPREF1167_RS06975 and HMPREF1167_RS17285 and unknown genes and (nusA or HMPREF1167_RS14485) | -
Boundary reactions, cytosol, leaves the system: 2-(Hydroxymethyl)phenol; 4-Hydroxy-benzyl alcohol; 5-deoxyribose; S-Adenosyl-4-methylthio-2-oxobutanoate; Hydroquinone; Sodium; Biotin; 5-Deoxyadenosine; KDO(2)-lipid IV(A) with laurate; [ThiS protein].
Boundary reactions, cytosol, both ways: 4,5-dihydroxy-2,3-pentanedione; Produced biomass; Sulfur; Thiocarboxy-[ThiS protein].
Boundary reactions, extracellular space, both ways: 1,5-Diaminopentane; 2-Demethylmenaquinone 8; 2-Hydroxyphenylacetate; L-dopa; 5-Fluorouracil; chenodeoxycholate; Acetate; Acetaldehyde; N-acetyl-D-glucosamine; (R)-Acetoin; Adenosylcobalamin; L-alanine; L-alanyl-L-aspartate; L-alanyl-L-glutamine; L-alanyl-L-glutamate; L-alanylglycine; L-alanyl-L-histidine; L-alanyl-L-leucine; L-alanyl-L-threonine; Arbutin; L-arginine; Arsenobetaine; L-aspartate; Biotin; calcium(2+); Cob(I)alamin; Cob(II)alamin; Cadmium; L-cysteinylglycine; Cholate; Citrate; Chloride; Carbon dioxide; Co2+; cytosine; Cu2+; Gemcitabine; 2,2-Difluorodeoxyuridine; glycochenodeoxycholate; Dopamine; 2-deoxy-D-ribose; Ethanol; 5-Fluorocytosine; Fe2+; Fe3+; Ferrichrome; Formate; D-Fructose; L-Fucose 1-phosphate; Fumarate; D-Glucose 6-phosphate; D-Galactose; galactitol; D-Glucosamine; glycolaldehyde; glycocholate; D-glucose; L-glutamine; L-glutamate; Glycine; Glycyl-L-asparagine; Glycyl-L-aspartate; glycine betaine; Glycerol; Glycerol 3-phosphate; Gly-Cys; Glycyl-L-glutamine; Glycyl-L-glutamate; Glycylleucine; Glycyl-L-methionine; Glycylphenylalanine; Glycylproline; Glycyl-L-tyrosine; proton; Water; Hexadecanoate (n-C16:0); Hg2+; L-histidine; Hypoxanthine; L-isoleucine; Indole; potassium; D-lactate; Lactulose; L-leucine; L-lysine; Maltose; Maltohexaose; maltotriose; D-Mannose; D-Mannose 6-phosphate; mannotriose (beta-1,4); methanol; D-Methionine; L-methionine; L-methionyl-L-alanine; L-methionine-R-sulfoxide; L-Methionine Sulfoxide; magnesium; Mn2+; D-Mannitol; Menaquinone 8; Sodium; Ammonium; NMN; Nitrite; Nitrate; O2; octadecanoate (n-C18:0); Ornithine; Lead; p-Cresol; L-phenylalanine; Protoheme; hydrogenphosphate; Pimelate; (R)-Pantothenate; Diphosphate; Phenylpropanoate; L-proline; Putrescine; R406; R788 (Fostamatinib); D-ribose; Riboflavin; Salicin; D-glucitol; L-serine; Siroheme; sulfate; Spermidine; Stachyose; Succinate; Sucrose; Taurine; taurocholate; taurochenodeoxycholate; Thiamin; L-threonine; trimethylamine; Trimethylamine N-oxide; Trehalose; L-tryptophan; tetradecanoate (n-C14:0); L-tyrosine; uracil; L-valine; Xanthine; Zinc.